One subsystem of 359786.13 (emmamglass/PATHGENN), a genome-scale metabolic model of Staphylococcus aureus subsp. aureus JH9: 19 reactions and 5 genes.
The model file names no subsystems; reactions are grouped by the subsystem or pathway that their identifiers have in BiGG, VMH, KEGG or MetaCyc, so a group may be only a fragment of its pathway.
Identifiers like dex:HWD60_13890 are KEGG genes, often of other species, which seem to stand in for this genome's matching genes.

- (S)-3-Hydroxyacyl-CoA ⇌ trans-2-Enoyl-CoA + H2O in the cytosol. (3S)-3-Hydroxyacyl-CoA hydro-lyase (EC 4.2.1.-, 4.2.1.134, 4.2.1.17), encoded by dex:HWD60_13890.
- 3-Oxopalmitoyl-CoA + NADH + H+ ⇌ NAD + (S)-3-Hydroxyhexadecanoyl-CoA in the cytosol. 3-Hydroxyacyl-Coa Dehydrogenase (C16:0) (EC 1.1.1.211, 1.1.1.35), encoded by sau:SA0224.
- (S)-3-Hydroxyhexadecanoyl-CoA ⇌ (2E)-Hexadecenoyl-CoA + H2O in the cytosol. Enoyl-Coa Hydratase (C16:0) (EC 4.2.1.17, 4.2.1.74), encoded by dex:HWD60_13890.
- 3-Oxodecanoyl-CoA + NADH + H+ ⇌ NAD + (S)-Hydroxydecanoyl-CoA in the cytosol. 3-Hydroxyacyl-Coa Dehydrogenase (C10:0) (EC 1.1.1.211, 1.1.1.35), encoded by sau:SA0224.
- (S)-Hydroxydecanoyl-CoA ⇌ (2E)-Decenoyl-CoA + H2O in the cytosol. Enoyl-Coa Hydratase (C10:0) (EC 4.2.1.17, 4.2.1.74), encoded by dex:HWD60_13890.
- 3-Oxododecanoyl-CoA + NADH + H+ ⇌ NAD + (S)-3-Hydroxydodecanoyl-CoA in the cytosol. 3-Hydroxyacyl-Coa Dehydrogenase (C12:0) (EC 1.1.1.211, 1.1.1.35), encoded by sau:SA0224.
- (S)-3-Hydroxydodecanoyl-CoA ⇌ (2E)-Dodecenoyl-CoA + H2O in the cytosol. Enoyl-Coa Hydratase (C12:0) (EC 4.2.1.17, 4.2.1.74), encoded by dex:HWD60_13890.
- 3-Oxotetradecanoyl-CoA + NADH + H+ ⇌ NAD + (S)-3-Hydroxytetradecanoyl-CoA in the cytosol. 3-Hydroxyacyl-Coa Dehydrogenase (C14:0) (EC 1.1.1.211, 1.1.1.35), encoded by sau:SA0224.
- (S)-3-Hydroxytetradecanoyl-CoA ⇌ (2E)-Tetradecenoyl-CoA + H2O in the cytosol. Enoyl-Coa Hydratase (C14:0) (EC 4.2.1.17, 4.2.1.74), encoded by dex:HWD60_13890.
- CoA + 3-Oxododecanoyl-CoA ⇌ Decanoyl-CoA + Acetyl-CoA in the cytosol. 3-ketoacyl-CoA thiolase (EC 2.3.1.16), encoded by sah:SaurJH1_0221.
- Butyryl-CoA + Acetyl-CoA ⇌ CoA + 3-Oxohexanoyl-CoA in the cytosol. Acetyl-Coa C-Acyltransferase, Putative / 3-Ketoacyl-Coa Thiolase, Putative (EC 2.3.1.16, 2.3.1.9), encoded by sah:SaurJH1_0221 or sah:SaurJH1_0412 or sau:SA0534.
- 3-Oxohexanoyl-CoA + NADH + H+ ⇌ NAD + (S)-Hydroxyhexanoyl-CoA in the cytosol. 3-Hydroxyacyl-Coa Dehydrogenase (C6:0) (EC 1.1.1.211, 1.1.1.35), encoded by sau:SA0224.
- (S)-Hydroxyhexanoyl-CoA ⇌ (2E)-Hexenoyl-CoA + H2O in the cytosol. Enoyl-Coa Hydratase (C6:0) (EC 4.2.1.-, 4.2.1.17, 4.2.1.74), encoded by dex:HWD60_13890.
- CoA + 3-Oxopalmitoyl-CoA ⇌ Myristoyl-CoA + Acetyl-CoA in the cytosol. 3-ketoacyl-CoA thiolase (EC 2.3.1.155, 2.3.1.16), encoded by sah:SaurJH1_0221.
- Hexanoyl-CoA + Acetyl-CoA ⇌ CoA + 3-Oxooctanoyl-CoA in the cytosol. Acetyl-Coa C-Acyltransferase, Putative / 3-Ketoacyl-Coa Thiolase, Putative (EC 2.3.1.16), encoded by sah:SaurJH1_0221.
- 3-Oxooctanoyl-CoA + NADH + H+ ⇌ NAD + (S)-Hydroxyoctanoyl-CoA in the cytosol. 3-Hydroxyacyl-Coa Dehydrogenase (C8:0) (EC 1.1.1.211, 1.1.1.35), encoded by sau:SA0224.
- (S)-Hydroxyoctanoyl-CoA ⇌ (2E)-Octenoyl-CoA + H2O in the cytosol. Enoyl-Coa Hydratase (C8:0) (EC 4.2.1.17, 4.2.1.74), encoded by dex:HWD60_13890.
- CoA + 3-Oxotetradecanoyl-CoA ⇌ Lauroyl-CoA + Acetyl-CoA in the cytosol. 3-ketoacyl-CoA thiolase (EC 2.3.1.16), encoded by sah:SaurJH1_0221.
- CoA + 3-Oxodecanoyl-CoA ⇌ Octanoyl-CoA + Acetyl-CoA in the cytosol. 3-ketoacyl-CoA thiolase (EC 2.3.1.16), encoded by sah:SaurJH1_0221.

Subsystem: Fatty acid elongation